A KEGG organism pathway
Organism: Xanthomonas citri subsp. citri UI6 (Prokaryotes > Bacteria > other Gammaproteobacteria > Xanthomonas)
Derived from the reference map by orthology, which does not show that the pathway is active here.

Reaction sequence 1
Step 1: Acetyl-CoA + Oxaloacetate <=> Citrate. Citrate + CoA <=> Acetyl-CoA + H2O + Oxaloacetate (R00351, EC 2.3.3.1, 2.3.3.5). Catalysed by citrate synthase: J158_03551; 2-methylcitrate synthase: J158_01269.
Step 2: Citrate <=> cis-Aconitate. Citrate <=> cis-Aconitate + H2O (R01325, EC 4.2.1.3). Catalysed by aconitate hydratase 2 / 2-methylisocitrate dehydratase: J158_02029; aconitate hydratase A / 2-methylisocitrate dehydratase: J158_02026.
Step 3: cis-Aconitate <=> Isocitrate. Isocitrate <=> cis-Aconitate + H2O (R01900, EC 4.2.1.3). Catalysed by aconitate hydratase 2 / 2-methylisocitrate dehydratase: J158_02029; aconitate hydratase A / 2-methylisocitrate dehydratase: J158_02026.
Step 4: Isocitrate => Glyoxylate. Isocitrate <=> Succinate + Glyoxylate (R00479, EC 4.1.3.1). Catalysed by isocitrate/methylisocitrate lyase: J158_00373.
Step 5: Acetyl-CoA + Glyoxylate <=> (S)-Malate. (S)-Malate + CoA <=> Acetyl-CoA + H2O + Glyoxylate (R00472, EC 2.3.3.9). Catalysed by malate synthase: J158_00372.
Step 6: (S)-Malate <=> Oxaloacetate. (S)-Malate + NAD+ <=> Oxaloacetate + NADH + H+ (R00342, EC 1.1.1.37). Catalysed by malate dehydrogenase: J158_01130.

Further reactions
* Acetyl-CoA => Acetoacetyl-CoA. 2 Acetyl-CoA <=> CoA + Acetoacetyl-CoA (R00238, EC 2.3.1.9). Catalysed by acetyl-CoA C-acetyltransferase: J158_00328, J158_01489.
* Acetoacetyl-CoA => (R)-3-Hydroxybutanoyl-CoA. (R)-3-Hydroxybutanoyl-CoA + NADP+ <=> Acetoacetyl-CoA + NADPH + H+ (R01977, EC 1.1.1.36). Catalysed by acetoacetyl-CoA reductase: J158_02563, J158_03651.
* 2-Phosphoglycolate => Glycolate. 2-Phosphoglycolate + H2O <=> Glycolate + Orthophosphate (R01334, EC 3.1.3.18). Catalysed by phosphoglycolate phosphatase: J158_00688, J158_03509, J158_03783.
* Hydrogen peroxide => Oxygen. 2 Hydrogen peroxide <=> Oxygen + 2 H2O (R00009, EC 1.11.1.6). Catalysed by catalase: J158_01347, J158_04121, J158_04161.
* Glyoxylate + L-Glutamate => 2-Oxoglutarate + Glycine. Glycine + 2-Oxoglutarate <=> Glyoxylate + L-Glutamate (R00372, EC 2.6.1.-). Catalysed by 2-aminoadipate transaminase: J158_02002.
* Glyoxylate => Glycine. L-Alanine + Glyoxylate <=> Pyruvate + Glycine (R00369, EC 2.6.1.-). Catalysed by 2-aminoadipate transaminase: J158_02002.
* Glycine => L-Serine. 5,10-Methylenetetrahydrofolate + Glycine + H2O <=> Tetrahydrofolate + L-Serine (R00945, EC 2.1.2.1). Catalysed by glycine hydroxymethyltransferase: J158_00863.
* Hydroxypyruvate => D-Glycerate. D-Glycerate + NAD+ <=> Hydroxypyruvate + NADH + H+ (R01388, EC 1.1.1.81). Catalysed by glyoxylate/hydroxypyruvate/2-ketogluconate reductase: J158_02893.
* Hydroxypyruvate => D-Glycerate. D-Glycerate + NADP+ <=> Hydroxypyruvate + NADPH + H+ (R01392, EC 1.1.1.79, 1.1.1.81). Catalysed by glyoxylate/hydroxypyruvate/2-ketogluconate reductase: J158_02893.
* Glycine => Ammonia. Glycine + Tetrahydrofolate + NAD+ <=> 5,10-Methylenetetrahydrofolate + Ammonia + CO2 + NADH + H+ (R01221, EC 1.4.1.27). Catalysed by glycine cleavage system P protein (glycine dehydrogenase): J158_01350; dihydrolipoyl dehydrogenase: J158_01681, J158_03820; glycine cleavage system T protein (aminomethyltransferase): J158_03226; glycine cleavage system H protein: J158_03225.
* Glycolate <=> Glyoxylate. Glycolate + NADP+ <=> Glyoxylate + NADPH + H+ (R00465, EC 1.1.1.79). Catalysed by glyoxylate/hydroxypyruvate/2-ketogluconate reductase: J158_02893.
* L-Glutamate => L-Glutamine. ATP + L-Glutamate + Ammonia <=> ADP + Orthophosphate + L-Glutamine (R00253, EC 6.3.1.2). Catalysed by glutamine synthetase: J158_00319, J158_02644, J158_02646.
* D-Glycerate => 2-Phospho-D-glycerate. D-Glycerate + ATP <=> 2-Phospho-D-glycerate + ADP (R08572, EC 2.7.1.165). Catalysed by glycerate 2-kinase: J158_04494.
* Acetate => Acetyl-CoA. ATP + Acetate + CoA <=> AMP + Diphosphate + Acetyl-CoA (R00235, EC 6.2.1.1). Catalysed by acetyl-CoA synthetase: J158_04312.
* 4-Hydroxy-2-oxoglutarate <=> Pyruvate + Glyoxylate (R00470, EC 4.1.3.42). Catalysed by 2-dehydro-3-deoxyphosphogluconate aldolase / (4S)-4-hydroxy-2-oxoglutarate aldolase: J158_02215.
* N-Formylderivatives => Formate. N-Formyl-L-glutamate + H2O <=> Formate + L-Glutamate (R00525, EC 3.5.1.68). Catalysed by N-formylglutamate deformylase: J158_01785.
* N-Formylderivatives => Formate. 10-Formyltetrahydrofolate + H2O <=> Formate + Tetrahydrofolate (R00944, EC 3.5.1.10). Catalysed by formyltetrahydrofolate deformylase: J158_00440.

Name of this pathway: Glyoxylate and dicarboxylate metabolism - Xanthomonas citri subsp. citri UI6
KEGG pathway xcj00630
Class: Metabolism > Carbohydrate metabolism

Modules complete in this genome
* Glyoxylate cycle (M00012)
* Glycine cleavage system (M00621)
